Stanieria-Cyanosphaera (paromita98/RECONSTRUCTION-OF-GENOME-SCALE-METABOLIC-MODEL): photosynthesis light reactions
Organism: Stanieria cyanosphaera
8 reactions and 10 genes.

- Plastoquinol-1 + 2 Oxidized plastocyanin => 2 H+ + 2 Reduced plastocyanin + Plastoquinone-1 in the cytosol. Plastoquinol:oxidized-plastocyanin oxidoreductase (EC 7.1.1.6, 1.10.9.1), encoded by NC_019765_1_194104_194634.
- 2 Oxidized plastocyanin + Plastoquinol-9 => 2 H+ + 2 Reduced plastocyanin + Plastoquinone A in the cytosol. Plastoquinol:oxidized-plastocyanin oxidoreductase (EC 7.1.1.6, 1.10.9.1), encoded by NC_019765_1_194104_194634.
- 2 H2O + 4 H+ + 4 hn + 2 Plastoquinone A => O2 + 2 plastoquinol A in the cytosol. photosystem II (EC 1.10.3.9), encoded by NC_019748_1_1302915_1303970 or NC_019748_1_1515802_1514747 or NC_019748_1_2176764_2175691 or NC_019748_1_3550096_3549023 or NC_019748_1_832466_833539 or NC_019765_1_194759_195790.
- 2 Oxidized-Plastocyanins + plastoquinol A => 4 H+ + Plastoquinone A + 2 Plastocyanin-Reduced in the cytosol. plastoquinol-plastocyanin reductase (EC 7.1.1.6, 1.10.9.1), encoded by NC_019765_1_194104_194634.
- Oxidizedferredoxin + hn + Plastocyanin-Reduced => Reducedferredoxin + Oxidized-Plastocyanins in the cytosol. plastocyanin:ferredoxin oxidoreductase (light-dependent) (EC 1.97.1.12), encoded by NC_019748_1_4398671_4398255 and NC_019748_1_732679_732242.
- H+ + NADP + 2 Reducedferredoxin => NADPH + 2 Oxidizedferredoxin in the cytosol. Ferredoxin:NADP+ oxidoreductase (EC 1.18.1.2, 1.6.7.1), encoded by NC_019748_1_854135_855394.
- 2 H+ [cytosol] + 2 Oxidized-Plastocyanins [cytosol] + (all-E)-2,3-dimethyl-5-(3,7,11,15,19,23,27,31,35-nonamethyl-2,6,10,14,18,22,26,30,34-hexatricontanonaenyl)-1,4-benzenediol [cytosol] => 4 H+ [extracellular space] + (all-E)-2,3-dimethyl-5-(3,7,11,15,19,23,27,31,35-nonamethyl-2,6,10,14,18,22,26,30,34-hexatricontanonaenyl)-2,5-cyclohexadiene-1-4-dione [cytosol] + 2 Plastocyanin-Reduced [cytosol]. plastoquinol-plastocyanin reductase (EC 7.1.1.6, 1.10.9.1), encoded by NC_019765_1_194104_194634.
- 2 H2O [cytosol] + 4 H+ [cytosol] + hn [cytosol] + 2 (all-E)-2,3-dimethyl-5-(3,7,11,15,19,23,27,31,35-nonamethyl-2,6,10,14,18,22,26,30,34-hexatricontanonaenyl)-2,5-cyclohexadiene-1-4-dione [cytosol] => O2 [cytosol] + 4 H+ [extracellular space] + 2 (all-E)-2,3-dimethyl-5-(3,7,11,15,19,23,27,31,35-nonamethyl-2,6,10,14,18,22,26,30,34-hexatricontanonaenyl)-1,4-benzenediol [cytosol]. H2O:plastoquinone reductase (light-dependent) (EC 1.10.3.9), encoded by NC_019748_1_1302915_1303970 or NC_019748_1_1515802_1514747 or NC_019748_1_2176764_2175691 or NC_019748_1_3550096_3549023 or NC_019748_1_832466_833539 or NC_019765_1_194759_195790.

Genes: NC_019748_1_854135_855394, NC_019765_1_194104_194634, NC_019748_1_1302915_1303970, NC_019748_1_1515802_1514747, NC_019748_1_2176764_2175691, NC_019748_1_3550096_3549023, NC_019748_1_832466_833539, NC_019765_1_194759_195790, NC_019748_1_4398671_4398255, NC_019748_1_732679_732242